One subsystem of Path2Models BMID000000142242, a genome-scale metabolic model of Streptococcus pneumoniae serotype 1 (strain INV104): 2 reactions and 2 genes.
The model assigns no subsystems; reactions are grouped by the KEGG pathway of their KEGG reaction, so a group may be only a fragment of its pathway. Arrows are two-way because the pipeline did not curate directions.

reaction | equation | compartment | EC | gene rule | PMID
1-hydroxymethylnaphthalene:NAD+ oxidoreductase | H(+) + NADH(2-) + 1-naphthaldehyde ⇌ (1-naphthyl)methanol + NAD(+) | intracellular | 1.1.1.1 | INV104_02420 or INV104_17440 | -
(2-naphthyl)methanol:NAD+ oxidoreductase | H(+) + NADH(2-) + 2-naphthaldehyde ⇌ (2-naphthyl)methanol + NAD(+) | intracellular | 1.1.1.1, 1.1.1.90 | INV104_02420 or INV104_17440 | -

Subsystem: Naphthalene degradation